Riboflavin, FMN and FAD metabolism in Bacillus anthracis str. 'Ames Ancestor'
Subsystem of Bacillus_anthracis_str._'Ames_Ancestor'_SEED_model (yw595/SEED), a genome-scale metabolic model of Bacillus anthracis str. 'Ames Ancestor'. It holds 8 reactions and 5 genes.

- 3 H2O + GTP → PPi + Formate + H+ + 2,5-Diamino-6-(5'-phosphoribosylamino)-4-pyrimidineone in the cytosol. GTP 7,8-8,9-dihydrolase (pyrophosphate-forming) (EC 3.5.4.25), encoded by peg.4300.
- H2O + H+ + 2,5-Diamino-6-(5'-phosphoribosylamino)-4-pyrimidineone → NH3 + 5-Amino-6--5-phosphoribosylaminouracil in the cytosol. 2,5-Diamino-6-hydroxy-4-(5-phosphoribosylamino)-pyrimidine (EC 3.5.4.26), encoded by peg.4298.
- NADP + 5-Amino-6--5-phosphoribitylaminouracil ⇌ NADPH + H+ + 5-Amino-6--5-phosphoribosylaminouracil in the cytosol. 5-amino-6-(5-phosphoribitylamino)uracil:NADP+ 1'-oxidoreductase (EC 1.1.1.193), encoded by peg.4298.
- D-Ribulose5-phosphate → Formate + H+ + 3-4-dihydroxy-2-butanone4-phosphate in the cytosol. 3,4-Dihydroxy-2-butanone 4-phosphate synthase (EC 4.1.99.12), encoded by peg.4300.
- 4--1-D-Ribitylamino-5-aminouracil + 3-4-dihydroxy-2-butanone4-phosphate ⇌ 2 H2O + Phosphate + H+ + 6-7-Dimethyl-8--1-D-ribityllumazine in the cytosol. 6,7-Dimethyl-8-(1-D-ribityl)lumazine:6,7-dimethyl-8-(1-D-ribityl) (EC 2.5.1.78), encoded by peg.4301.
- 2 6-7-Dimethyl-8--1-D-ribityllumazine → Riboflavin + 4--1-D-Ribitylamino-5-aminouracil in the cytosol. 6,7-Dimethyl-8-(1-D-ribityl)lumazine:6,7-dimethyl-8-(1-D-ribityl) (EC 2.5.1.9), encoded by peg.4299.
- ATP + Riboflavin ⇌ ADP + FMN in the cytosol. ATP:riboflavin 5'-phosphotransferase (EC 2.7.1.26), encoded by peg.3924.
- ATP + FMN → PPi + FAD in the cytosol. ATP:FMN adenylyltransferase (EC 2.7.7.2), encoded by peg.3924.

Genes: peg.4299, peg.4300, peg.4301, peg.4298, peg.3924